One subsystem of Bordetella_SEED_model (cristalzucsd/Achromobacter_xylosoxidans), a genome-scale metabolic model of Achromobacter: 4 reactions and 6 genes.
The model file names no subsystems; reactions are grouped by the subsystem or pathway that their identifiers have in BiGG, VMH, KEGG or MetaCyc, so a group may be only a fragment of its pathway.

- S-Adenosyl-L-methionine + Cycloartenol ⇌ H+ + S-Adenosyl-homocysteine + 24-Methylenecycloartanol in the cytosol_0. R07481 (EC 2.1.1.41), encoded by fig or 222.273.peg.5367. PROTEIN_ASSOCIATION:fig|222.273.peg.5367
- S-Adenosyl-L-methionine + Zymosterol ⇌ H+ + S-Adenosyl-homocysteine + Fecosterol in the cytosol_0. S Adenosyl L methionine zymosterol C methyltransferase (EC 2.1.1.41), encoded by fig or 222.273.peg.5367. PROTEIN_ASSOCIATION:fig|222.273.peg.5367
- Squalene 2,3-oxide ⇌ Lanosterol in the cytosol_0. S 2 3 Epoxysqualene mutase cyclizing lanosterol forming (EC 5.4.99.7), encoded by fig or 222.273.peg.1211 or fig or 222.273.peg.2817. PROTEIN_ASSOCIATION:(fig|222.273.peg.1211 or fig|222.273.peg.2817)
- H2O + Cholesterol ester ⇌ H+ + Carboxylic acid + Cholesterol in the cytosol_0. cholesterol ester acylhydrolase (EC 3.1.1.13), encoded by fig or 222.273.peg.4065 or fig or 222.273.peg.5341. PROTEIN_ASSOCIATION:(fig|222.273.peg.4065 or fig|222.273.peg.5341)

Genes: fig, 222.273.peg.5367, 222.273.peg.1211, 222.273.peg.2817, 222.273.peg.4065, 222.273.peg.5341

Subsystem: Steroid biosynthesis